Cardiolipin Biosynthesis CL(i-14:0/18:2(9Z,11Z)/i-21:0/24:0) (SMP0242341, PW244093)

Organism: Homo sapiens
Category: Metabolite Pathway / Metabolic

Summary:
Cardiolipin (CL) is an important component of the inner mitochondrial membrane where it constitutes about 20% of the total lipid composition. It is essential for the optimal function of numerous enzymes that are involved in mitochondrial energy metabolism (Wikipedia). Cardiolipin biosynthesis occurs mainly in the mitochondria, but there also exists an alternative synthesis route for CDP-diacylglycerol that takes place in the endoplasmic reticulum. This second route may supplement this pathway. All membrane-localized enzymes are coloured dark green in the image. First, dihydroxyacetone phosphate (or glycerone phosphate) from glycolysis is used by the cytosolic enzyme glycerol-3-phosphate dehydrogenase [NAD(+)] to synthesize sn-glycerol 3-phosphate. Second, the mitochondrial outer membrane enzyme glycerol-3-phosphate acyltransferase esterifies an acyl-group to the sn-1 position of sn-glycerol 3-phosphate to form 1-acyl-sn-glycerol 3-phosphate (lysophosphatidic acid or LPA). Third, the enzyme 1-acyl-sn-glycerol-3-phosphate acyltransferase converts LPA into phosphatidic acid (PA or 1,2-diacyl-sn-glycerol 3-phosphate) by esterifying an acyl-group to the sn-2 position of the glycerol backbone. PA is then transferred to the inner mitochondrial membrane to continue cardiolipin synthesis. Fourth, magnesium-dependent phosphatidate cytidylyltransferase catalyzes the conversion of PA into CDP-diacylglycerol. Fifth, CDP-diacylglycerol--glycerol-3-phosphate 3-phosphatidyltransferase synthesizes phosphatidylglycerophosphate (PGP). Sixth, phosphatidylglycerophosphatase and protein-tyrosine phosphatase dephosphorylates PGP to form phosphatidylglycerol (PG). Last, cardiolipin synthase catalyzes the synthesis of cardiolipin by transferring a phosphatidyl group from a second CDP-diacylglycerol to PG. It requires a divalent metal cation cofactor.

Reactions among these elements:
1. Dihydroxyacetone phosphate + NADH => Glycerol 3-phosphate + NAD; catalyst: Glycerol-3-phosphate dehydrogenase [NAD(+)], cytoplasmic (GPD1)
2. Isotetradecanoyl-CoA + Glycerol 3-phosphate => Coenzyme A + LysoPA(i-14:0/0:0); catalyst: Glycerol-3-phosphate acyltransferase (GPAM)

Proteins:
Glycerol-3-phosphate dehydrogenase [NAD(+)], cytoplasmic (GPD1, P21695); 1-Acyl-sn-glycerol-3-phosphate acyltransferase epsilon (AGPAT5, Q9NUQ2); Phosphatidate cytidylyltransferase 2 (CDS2, O95674); CDP-diacylglycerol--glycerol-3-phosphate 3-phosphatidyltransferase, mitochondrial (PGS1, Q32NB8); Phosphatidylglycerophosphatase and protein-tyrosine phosphatase 1 (PTPMT1, Q8WUK0); Cardiolipin synthase (CRLS1, Q9UJA2); Glycerol-3-phosphate acyltransferase

Genes in the diagram:
GPAM

Metabolites:
(9Z,11Z)-Octadecadienoyl-CoA; CDP-DG(i-14:0/18:2(9Z,11Z)); Coenzyme A; Cytidine monophosphate; Cytidine triphosphate; Dihydroxyacetone phosphate; Glycerol 3-phosphate; Hydrogen Ion; Isotetradecanoyl-CoA; LysoPA(i-14:0/0:0); NAD; NADH; PG(16:0/16:0); Phosphate; Pyrophosphate; Water

References:
PMID 16678169, PMID 21173190, PMID 22409430, PMID 18238778, PMID 24549054, PMID 7772607, PMID 14702039, PMID 17974005